A KEGG organism pathway
Organism: Klebsiella pneumoniae subsp. pneumoniae KPNIH31 (Prokaryotes > Bacteria > Enterobacteria > Klebsiella)
Genes are placed on KEGG's reference pathway by orthology. The organism may not use every step.

[Genes]
lacZ (KPNIH31_12175): beta-D-galactosidase [K01190; EC 3.2.1.23]

Name of this pathway: Other glycan degradation - Klebsiella pneumoniae subsp. pneumoniae KPNIH31
KEGG pathway kpy00511
Class: Metabolism > Glycan biosynthesis and metabolism
